One subsystem of AGORA 1.03 Burkholderia cepacia GG4, a genome-scale metabolic model of Burkholderia cepacia GG4: 20 reactions and 20 genes.

1. L-aspartate oxidase, EC 1.4.3.16, 1.4.3.2
   L-aspartate(1-) + H2O + O2 → Hydrogen peroxide + Ammonium + Oxaloacetate  (cytosol)
   Genes: g.23290.CDS.1476

2. L-aspartate oxidase, EC 1.5.99
   L-aspartate(1-) + Fumarate → H+ + Iminoaspartate + Succinate  (cytosol)

3. quinolinate synthase, EC 2.5.1.72
   Dihydroxyacetone phosphate + Iminoaspartate → 2 H2O + phosphate + quinolinate(2-)  (cytosol)
   Genes: 1009846.3.peg.977

4. Nicotinate-Nucleotide Diphosphorylase (Carboxylating), EC 2.4.2.19
   2 H+ + 5-Phospho-alpha-D-ribose 1-diphosphate + quinolinate(2-) → CO2 + Nicotinate D-ribonucleotide + Diphosphate  (cytosol)
   Genes: 1009846.3.peg.978

5. Nicotinate-Nucleotide Adenylyltransferase, EC 2.7.7.1, 2.7.7.18
   ATP + H+ + Nicotinate D-ribonucleotide → Deamino-NAD+ + Diphosphate  (cytosol)
   Genes: 1009846.3.peg.1177

6. NAD synthase (nh3), EC 6.3.1.5, 6.3.5.1
   ATP + Deamino-NAD+ + Ammonium → AMP + H+ + NAD+ + Diphosphate  (cytosol)
   Genes: 1009846.3.peg.1074 or 1009846.3.peg.3329

7. NAD Synthase (Glutamine-Hydrolysing), EC 6.3.5.1
   ATP + Deamino-NAD+ + L-glutamine + H2O → AMP + L-glutamate(1-) + H+ + NAD+ + Diphosphate  (cytosol)
   Genes: g.23290.CDS.1037

8. Nicotinate-nucleotide dimethylbenzimidazole phosphoribosyltransferase, EC 2.4.2.21
   5,6-Dimethylbenzimidazole + Nicotinate D-ribonucleotide → N1-(5-Phospho-alpha-D-ribosyl)-5,6-dimethylbenzimidazole + H+ + Nicotinate  (cytosol)
   Genes: g.23290.CDS.1927

9. NAPRTase, EC 2.4.2.11
   H+ + Nicotinate + 5-Phospho-alpha-D-ribose 1-diphosphate → Nicotinate D-ribonucleotide + Diphosphate  (cytosol)
   Genes: g.23290.CDS.1941

10. nucleotide phosphatase, EC 2.4.2.1
   H+ + Nicotinate + alpha-D-Ribose 1-phosphate ⇌ Nicotinate D-ribonucleoside + phosphate  (cytosol)
   Genes: g.23290.CDS.4580 or g.23290.CDS.877 or g.23290.CDS.3870 or g.23290.CDS.6068

11. L-aspartate oxidase, EC 1.4.3.16
   L-aspartate(1-) + O2 → Hydrogen peroxide + H+ + Iminoaspartate  (cytosol)
   Genes: g.23290.CDS.1476

12. L-aspartate oxidase
   L-aspartate(1-) + FMN → Reduced FMN + H+ + Iminoaspartate  (cytosol)
   Genes: 1009846.3.peg.979

13. NAD Kinase, EC 2.7.1.23
   ATP + NAD+ → ADP + H+ + NADP+  (cytosol)
   Genes: g.23290.CDS.2087

14. NAD kinase (dTTP), EC 2.7.1.23
   dTTP + NAD+ → dTDP + H+ + NADP+  (cytosol)
   Genes: g.23290.CDS.2087

15. NAD Nucleosidase, EC 3.2.2.5, 3.2.2.6, 3.5.1.-
   H2O + NAD+ → ADPribose + H+ + Nicotinamide  (cytosol)

16. Nicotinamide Ribotide (NMN) Synthetase, EC 2.4.2.12
   H+ + Nicotinamide + 5-Phospho-alpha-D-ribose 1-diphosphate → NMN + Diphosphate  (cytosol)
   Genes: g.23290.CDS.3062

17. nicotinamide-nucleotide adenylyltransferase, EC 2.7.7.1, 2.7.7.18
   ATP + H+ + NMN → NAD+ + Diphosphate  (cytosol)
   Genes: g.23290.CDS.3376 or g.23290.CDS.1724

18. NMN phosphatase
   ADP + H+ + NMN → ATP + N-Ribosylnicotinamide  (cytosol)
   Genes: g.23290.CDS.1461

19. Purine-Nucleoside Phosphorylase, EC 2.4.2, 2.4.2.1
   phosphate + N-Ribosylnicotinamide ⇌ H+ + Nicotinamide + alpha-D-Ribose 1-phosphate  (cytosol)
   Genes: g.23290.CDS.6068 or g.23290.CDS.3870 or g.23290.CDS.4580 or g.23290.CDS.877

20. nicotinamidase, EC 3.5.1.19
   H2O + Nicotinamide → Nicotinate + Ammonium  (cytosol)
   Genes: g.23290.CDS.1021

Subsystem: NAD metabolism